Biosynthesis of secondary metabolites - Glutamicibacter mysorens (part 1 of 2)
KEGG pathway gmy01110
Organism: Glutamicibacter mysorens (Prokaryotes > Bacteria > Actinomycetota > Glutamicibacter)
Derived from the reference map by orthology, which does not show that the pathway is active here.
Class: Pathway map

Valine/isoleucine biosynthesis, pyruvate => valine / 2-oxobutanoate => isoleucine (module M00019, complete in this genome):
1) Pyruvate <=> (S)-2-Acetolactate. (S)-2-Acetolactate + CO2 <=> 2 Pyruvate (R00226, EC 2.2.1.6). Catalysed by acetolactate synthase I/II/III large subunit: XH9_01745, XH9_05765, XH9_07400; acetolactate synthase I/III small subunit: ilvN (XH9_01740).
2) (S)-2-Acetolactate <=> 3-Hydroxy-3-methyl-2-oxobutanoic acid (R05071, EC 1.1.1.86). Catalysed by ketol-acid reductoisomerase: ilvC (XH9_01735).
3) 3-Hydroxy-3-methyl-2-oxobutanoic acid <=> (R)-2,3-Dihydroxy-3-methylbutanoate. (R)-2,3-Dihydroxy-3-methylbutanoate + NADP+ <=> 3-Hydroxy-3-methyl-2-oxobutanoic acid + NADPH + H+ (R04440, EC 1.1.1.86). Catalysed by ketol-acid reductoisomerase: ilvC.
  Alternative to steps 2-3: (S)-2-Acetolactate => (R)-2,3-Dihydroxy-3-methylbutanoate. (R)-2,3-Dihydroxy-3-methylbutanoate + NADP+ <=> (S)-2-Acetolactate + NADPH + H+ (R04439, EC 1.1.1.86). Catalysed by ketol-acid reductoisomerase: ilvC.
4) (R)-2,3-Dihydroxy-3-methylbutanoate <=> 3-Methyl-2-oxobutanoic acid. (R)-2,3-Dihydroxy-3-methylbutanoate <=> 3-Methyl-2-oxobutanoic acid + H2O (R04441, EC 4.2.1.9). Catalysed by dihydroxy-acid dehydratase: ilvD (XH9_01995).
5) 3-Methyl-2-oxobutanoic acid <=> L-Valine. L-Valine + 2-Oxoglutarate <=> 3-Methyl-2-oxobutanoic acid + L-Glutamate (R01214, EC 2.6.1.42). Catalysed by branched-chain amino acid aminotransferase: XH9_01605.
6) New starting compound: 2-Oxobutanoate <=> (S)-2-Aceto-2-hydroxybutanoate. Pyruvate + 2-Oxobutanoate <=> (S)-2-Aceto-2-hydroxybutanoate + CO2 (R08648, EC 2.2.1.6). Catalysed by acetolactate synthase I/II/III large subunit: XH9_01745, XH9_05765, XH9_07400; acetolactate synthase I/III small subunit: ilvN.
7) (S)-2-Aceto-2-hydroxybutanoate <=> (R)-3-Hydroxy-3-methyl-2-oxopentanoate (R05069, EC 1.1.1.86). Catalysed by ketol-acid reductoisomerase: ilvC.
8) (R)-3-Hydroxy-3-methyl-2-oxopentanoate <=> (R)-2,3-Dihydroxy-3-methylpentanoate. (R)-2,3-Dihydroxy-3-methylpentanoate + NADP+ <=> (R)-3-Hydroxy-3-methyl-2-oxopentanoate + NADPH + H+ (R05068, EC 1.1.1.86). Catalysed by ketol-acid reductoisomerase: ilvC.
9) (R)-2,3-Dihydroxy-3-methylpentanoate <=> (S)-3-Methyl-2-oxopentanoic acid. (R)-2,3-Dihydroxy-3-methylpentanoate <=> (S)-3-Methyl-2-oxopentanoic acid + H2O (R05070, EC 4.2.1.9). Catalysed by dihydroxy-acid dehydratase: ilvD.
10) (S)-3-Methyl-2-oxopentanoic acid <=> L-Isoleucine. L-Isoleucine + 2-Oxoglutarate <=> (S)-3-Methyl-2-oxopentanoic acid + L-Glutamate (R02199, EC 2.6.1.42). Catalysed by branched-chain amino acid aminotransferase: XH9_01605.

Histidine biosynthesis, PRPP => histidine (module M00026, complete in this genome):
1) 5-Phospho-alpha-D-ribose 1-diphosphate <=> 1-(5-Phospho-D-ribosyl)-ATP. 1-(5-Phospho-D-ribosyl)-ATP + Diphosphate <=> ATP + 5-Phospho-alpha-D-ribose 1-diphosphate (R01071, EC 2.4.2.17). Catalysed by ATP phosphoribosyltransferase: hisG (XH9_15645).
2) 1-(5-Phospho-D-ribosyl)-ATP <=> Phosphoribosyl-AMP. 1-(5-Phospho-D-ribosyl)-ATP + H2O <=> Phosphoribosyl-AMP + Diphosphate (R04035, EC 3.6.1.31). Catalysed by phosphoribosyl-ATP pyrophosphohydrolase: XH9_15640.
3) Phosphoribosyl-AMP <=> 5-(5-Phospho-D-ribosylaminoformimino)-1-(5-phosphoribosyl)-imidazole-4-carboxamide. Phosphoribosyl-AMP + H2O <=> 5-(5-Phospho-D-ribosylaminoformimino)-1-(5-phosphoribosyl)-imidazole-4-carboxamide (R04037, EC 3.5.4.19). Catalysed by phosphoribosyl-AMP cyclohydrolase: hisI (XH9_15675).
4) 5-(5-Phospho-D-ribosylaminoformimino)-1-(5-phosphoribosyl)-imidazole-4-carboxamide <=> N-(5'-Phospho-D-1'-ribulosylformimino)-5-amino-1-(5''-phospho-D-ribosyl)-4-imidazolecarboxamide (R04640, EC 5.3.1.16). Catalysed by phosphoribosyl isomerase A: priA (XH9_03120).
5) N-(5'-Phospho-D-1'-ribulosylformimino)-5-amino-1-(5''-phospho-D-ribosyl)-4-imidazolecarboxamide <=> D-erythro-1-(Imidazol-4-yl)glycerol 3-phosphate. N-(5'-Phospho-D-1'-ribulosylformimino)-5-amino-1-(5''-phospho-D-ribosyl)-4-imidazolecarboxamide + L-Glutamine <=> D-erythro-1-(Imidazol-4-yl)glycerol 3-phosphate + 1-(5'-Phosphoribosyl)-5-amino-4-imidazolecarboxamide + L-Glutamate (R04558, EC 4.3.2.10). Catalysed by imidazole glycerol-phosphate synthase subunit HisF: hisF (XH9_15650); imidazole glycerol-phosphate synthase subunit HisH: hisH (XH9_03125).
6) D-erythro-1-(Imidazol-4-yl)glycerol 3-phosphate <=> 3-(Imidazol-4-yl)-2-oxopropyl phosphate. D-erythro-1-(Imidazol-4-yl)glycerol 3-phosphate <=> 3-(Imidazol-4-yl)-2-oxopropyl phosphate + H2O (R03457, EC 4.2.1.19). Catalysed by imidazoleglycerol-phosphate dehydratase: hisB (XH9_03130).
7) 3-(Imidazol-4-yl)-2-oxopropyl phosphate <=> L-Histidinol phosphate. L-Histidinol phosphate + 2-Oxoglutarate <=> 3-(Imidazol-4-yl)-2-oxopropyl phosphate + L-Glutamate (R03243, EC 2.6.1.9). Catalysed by histidinol-phosphate aminotransferase: XH9_03135, XH9_11205, hisC (XH9_16690).
8) L-Histidinol phosphate <=> L-Histidinol. L-Histidinol phosphate + H2O <=> L-Histidinol + Orthophosphate (R03013, EC 3.1.3.15). Catalysed by histidinol-phosphatase: XH9_02595.
9) L-Histidinol <=> L-Histidinal. L-Histidinol + NAD+ <=> L-Histidinal + NADH + H+ (R03012, EC 1.1.1.23). Catalysed by histidinol dehydrogenase: hisD (XH9_15180).
10) L-Histidinal <=> L-Histidine. L-Histidinal + H2O + NAD+ <=> L-Histidine + NADH + H+ (R01163, EC 1.1.1.23). Catalysed by histidinol dehydrogenase: hisD.

C5 isoprenoid biosynthesis, non-mevalonate pathway (module M00096, complete in this genome):
1) D-Glyceraldehyde 3-phosphate + Pyruvate <=> 1-Deoxy-D-xylulose 5-phosphate. Pyruvate + D-Glyceraldehyde 3-phosphate <=> 1-Deoxy-D-xylulose 5-phosphate + CO2 (R05636, EC 2.2.1.7). Catalysed by 1-deoxy-D-xylulose-5-phosphate synthase: dxs (XH9_15425).
2) 1-Deoxy-D-xylulose 5-phosphate <=> 2-C-Methyl-D-erythritol 4-phosphate. 2-C-Methyl-D-erythritol 4-phosphate + NADP+ <=> 1-Deoxy-D-xylulose 5-phosphate + NADPH + H+ (R05688, EC 1.1.1.267). Catalysed by 1-deoxy-D-xylulose-5-phosphate reductoisomerase: dxr (XH9_03815).
3) 2-C-Methyl-D-erythritol 4-phosphate <=> 4-(Cytidine 5'-diphospho)-2-C-methyl-D-erythritol. 2-C-Methyl-D-erythritol 4-phosphate + CTP <=> 4-(Cytidine 5'-diphospho)-2-C-methyl-D-erythritol + Diphosphate (R05633, EC 2.7.7.60). Catalysed by 2-C-methyl-D-erythritol 4-phosphate cytidylyltransferase / 2-C-methyl-D-erythritol 2,4-cyclodiphosphate synthase: ispD (XH9_06115).
4) 4-(Cytidine 5'-diphospho)-2-C-methyl-D-erythritol <=> 2-Phospho-4-(cytidine 5'-diphospho)-2-C-methyl-D-erythritol. 4-(Cytidine 5'-diphospho)-2-C-methyl-D-erythritol + ATP <=> 2-Phospho-4-(cytidine 5'-diphospho)-2-C-methyl-D-erythritol + ADP (R05634, EC 2.7.1.148). Catalysed by 4-diphosphocytidyl-2-C-methyl-D-erythritol kinase: XH9_04715.
5) 2-Phospho-4-(cytidine 5'-diphospho)-2-C-methyl-D-erythritol <=> 2-C-Methyl-D-erythritol 2,4-cyclodiphosphate. 2-Phospho-4-(cytidine 5'-diphospho)-2-C-methyl-D-erythritol <=> 2-C-Methyl-D-erythritol 2,4-cyclodiphosphate + CMP (R05637, EC 4.6.1.12). Catalysed by 2-C-methyl-D-erythritol 4-phosphate cytidylyltransferase / 2-C-methyl-D-erythritol 2,4-cyclodiphosphate synthase: ispD.
6) 2-C-Methyl-D-erythritol 2,4-cyclodiphosphate <=> 1-Hydroxy-2-methyl-2-butenyl 4-diphosphate. 2-C-Methyl-D-erythritol 2,4-cyclodiphosphate + 2 Reduced ferredoxin <=> 1-Hydroxy-2-methyl-2-butenyl 4-diphosphate + H2O + 2 Oxidized ferredoxin (R08689, EC 1.17.7.1). Catalysed by (E)-4-hydroxy-3-methylbut-2-enyl-diphosphate synthase: ispG (XH9_03790). Alternatively: 1-Hydroxy-2-methyl-2-butenyl 4-diphosphate + H2O + Oxidized flavodoxin <=> 2-C-Methyl-D-erythritol 2,4-cyclodiphosphate + Reduced flavodoxin (R10859, EC 1.17.7.3). Catalysed by (E)-4-hydroxy-3-methylbut-2-enyl-diphosphate synthase: ispG.
7) 1-Hydroxy-2-methyl-2-butenyl 4-diphosphate <=> Isopentenyl diphosphate. 1-Hydroxy-2-methyl-2-butenyl 4-diphosphate + 2 Reduced ferredoxin + 2 H+ <=> Isopentenyl diphosphate + 2 Oxidized ferredoxin + H2O (R05884, EC 1.17.7.4). Catalysed by 4-hydroxy-3-methylbut-2-en-1-yl diphosphate reductase: XH9_14350.
8) Isopentenyl diphosphate <=> Dimethylallyl diphosphate (R01123, EC 5.3.3.2). Catalysed by isopentenyl-diphosphate Delta-isomerase: idi (XH9_01760).

Siroheme biosynthesis, glutamyl-tRNA => siroheme (module M00846, complete in this genome):
1) L-Glutamyl-tRNA(Glu) <=> (S)-4-Amino-5-oxopentanoate. L-Glutamyl-tRNA(Glu) + NADPH + H+ <=> (S)-4-Amino-5-oxopentanoate + tRNA(Glu) + NADP+ (R04109, EC 1.2.1.70). Catalysed by glutamyl-tRNA reductase: XH9_14740.
2) (S)-4-Amino-5-oxopentanoate <=> 5-Aminolevulinate. 5-Aminolevulinate <=> (S)-4-Amino-5-oxopentanoate (R02272, EC 5.4.3.8). Catalysed by glutamate-1-semialdehyde 2,1-aminomutase: hemL (XH9_14780).
3) 5-Aminolevulinate <=> Porphobilinogen. 2 5-Aminolevulinate <=> Porphobilinogen + 2 H2O (R00036, EC 4.2.1.24). Catalysed by porphobilinogen synthase: hemB (XH9_14775).
4) Porphobilinogen <=> Hydroxymethylbilane. 4 Porphobilinogen + H2O <=> Hydroxymethylbilane + 4 Ammonia (R00084, EC 2.5.1.61). Catalysed by hydroxymethylbilane synthase: hemC (XH9_14765).
5) Hydroxymethylbilane <=> Uroporphyrinogen III. Hydroxymethylbilane <=> Uroporphyrinogen III + H2O (R03165, EC 4.2.1.75). Catalysed by uroporphyrinogen-III synthase: XH9_11955.
6) Uroporphyrinogen III <=> Precorrin 2. 2 S-Adenosyl-L-methionine + Uroporphyrinogen III <=> 2 S-Adenosyl-L-homocysteine + Precorrin 2 (R03194, EC 2.1.1.107). Catalysed by uroporphyrin-III C-methyltransferase / precorrin-2 dehydrogenase / sirohydrochlorin ferrochelatase: cobA (XH9_11960); uroporphyrin-III C-methyltransferase: cobA (XH9_16535).
7) Precorrin 2 <=> Sirohydrochlorin. Precorrin 2 + NAD+ <=> Sirohydrochlorin + NADH + H+ (R03947, EC 1.3.1.76). Catalysed by uroporphyrin-III C-methyltransferase / precorrin-2 dehydrogenase / sirohydrochlorin ferrochelatase: cobA.
8) Sirohydrochlorin <=> Siroheme. Siroheme + 2 H+ <=> Fe2+ + Sirohydrochlorin (R02864, EC 4.99.1.4). Catalysed by uroporphyrin-III C-methyltransferase / precorrin-2 dehydrogenase / sirohydrochlorin ferrochelatase: cobA.

Shikimate pathway, phosphoenolpyruvate + erythrose-4P => chorismate (module M00022, complete in this genome):
1) Phosphoenolpyruvate + D-Erythrose 4-phosphate <=> 2-Dehydro-3-deoxy-D-arabino-heptonate 7-phosphate. Phosphoenolpyruvate + D-Erythrose 4-phosphate + H2O <=> 2-Dehydro-3-deoxy-D-arabino-heptonate 7-phosphate + Orthophosphate (R01826, EC 2.5.1.54). Catalysed by 3-deoxy-7-phosphoheptulonate synthase: XH9_02705.
2) 2-Dehydro-3-deoxy-D-arabino-heptonate 7-phosphate <=> 3-Dehydroquinate. 2-Dehydro-3-deoxy-D-arabino-heptonate 7-phosphate <=> 3-Dehydroquinate + Orthophosphate (R03083, EC 4.2.3.4). Catalysed by 3-dehydroquinate synthase: aroB (XH9_00025).
3) 3-Dehydroquinate <=> 3-Dehydroshikimate. 3-Dehydroquinate <=> 3-Dehydroshikimate + H2O (R03084, EC 4.2.1.10). Catalysed by 3-dehydroquinate dehydratase II: aroQ (XH9_13140).
4) 3-Dehydroshikimate <=> Shikimate. Shikimate + NADP+ <=> 3-Dehydroshikimate + NADPH + H+ (R02413, EC 1.1.1.25). Catalysed by shikimate dehydrogenase: XH9_12670.
5) Shikimate <=> Shikimate 3-phosphate. ATP + Shikimate <=> ADP + Shikimate 3-phosphate (R02412, EC 2.7.1.71). Catalysed by shikimate kinase: XH9_00020.
6) Shikimate 3-phosphate <=> 5-O-(1-Carboxyvinyl)-3-phosphoshikimate. Phosphoenolpyruvate + Shikimate 3-phosphate <=> Orthophosphate + 5-O-(1-Carboxyvinyl)-3-phosphoshikimate (R03460, EC 2.5.1.19). Catalysed by 3-phosphoshikimate 1-carboxyvinyltransferase: aroA (XH9_02585).
7) 5-O-(1-Carboxyvinyl)-3-phosphoshikimate <=> Chorismate. 5-O-(1-Carboxyvinyl)-3-phosphoshikimate <=> Chorismate + Orthophosphate (R01714, EC 4.2.3.5). Catalysed by chorismate synthase: aroC (XH9_00015).

Threonine biosynthesis, aspartate => homoserine => threonine (module M00018, complete in this genome):
1) L-Aspartate <=> 4-Phospho-L-aspartate. ATP + L-Aspartate <=> ADP + 4-Phospho-L-aspartate (R00480, EC 2.7.2.4). Catalysed by aspartate kinase: XH9_07055.
2) 4-Phospho-L-aspartate <=> L-Aspartate 4-semialdehyde. L-Aspartate 4-semialdehyde + Orthophosphate + NADP+ <=> 4-Phospho-L-aspartate + NADPH + H+ (R02291, EC 1.2.1.11). Catalysed by aspartate-semialdehyde dehydrogenase: asd (XH9_13700).
3) L-Aspartate 4-semialdehyde <=> L-Homoserine. L-Homoserine + NAD+ <=> L-Aspartate 4-semialdehyde + NADH + H+ (R01773, EC 1.1.1.3). Catalysed by homoserine dehydrogenase: XH9_02460. Alternatively: L-Homoserine + NADP+ <=> L-Aspartate 4-semialdehyde + NADPH + H+ (R01775, EC 1.1.1.3). Catalysed by homoserine dehydrogenase: XH9_02460.
4) L-Homoserine <=> O-Phospho-L-homoserine. ATP + L-Homoserine <=> ADP + O-Phospho-L-homoserine (R01771, EC 2.7.1.39). Catalysed by homoserine kinase: thrB (XH9_02450).
5) O-Phospho-L-homoserine <=> L-Threonine. O-Phospho-L-homoserine + H2O <=> L-Threonine + Orthophosphate (R01466, EC 4.2.3.1). Catalysed by threonine synthase: thrC (XH9_02455).

Leucine biosynthesis, 2-oxoisovalerate => 2-oxoisocaproate (module M00432, complete in this genome):
1) 3-Methyl-2-oxobutanoic acid + Acetyl-CoA <=> alpha-Isopropylmalate. alpha-Isopropylmalate + CoA <=> Acetyl-CoA + 3-Methyl-2-oxobutanoic acid + H2O (R01213, EC 2.3.3.13). Catalysed by 2-isopropylmalate synthase: leuA (XH9_00250).
2) alpha-Isopropylmalate <=> (2R,3S)-3-Isopropylmalate. alpha-Isopropylmalate <=> 2-Isopropylmaleate + H2O (R03968, EC 4.2.1.33). Catalysed by 3-isopropylmalate/(R)-2-methylmalate dehydratase large subunit: leuC (XH9_01555); 3-isopropylmalate/(R)-2-methylmalate dehydratase small subunit: leuD (XH9_01550). Then: (2R,3S)-3-Isopropylmalate <=> 2-Isopropylmaleate + H2O (R04001, EC 4.2.1.33). Catalysed by 3-isopropylmalate/(R)-2-methylmalate dehydratase large subunit: leuC; 3-isopropylmalate/(R)-2-methylmalate dehydratase small subunit: leuD.
3) (2R,3S)-3-Isopropylmalate => 4-Methyl-2-oxopentanoate. (2R,3S)-3-Isopropylmalate + NAD+ <=> (2S)-2-Isopropyl-3-oxosuccinate + NADH + H+ (R04426, EC 1.1.1.85). Catalysed by 3-isopropylmalate dehydrogenase: XH9_01610, XH9_02075. Then: 4-Methyl-2-oxopentanoate + CO2 <=> (2S)-2-Isopropyl-3-oxosuccinate (R01652). Non-enzymatic.

C10-C20 isoprenoid biosynthesis, bacteria (module M00364, complete in this genome):
1) Dimethylallyl diphosphate + Isopentenyl diphosphate <=> Geranyl diphosphate. Dimethylallyl diphosphate + Isopentenyl diphosphate <=> Diphosphate + Geranyl diphosphate (R01658, EC 2.5.1.1). Catalysed by geranylgeranyl diphosphate synthase, type I: XH9_15065.
2) Geranyl diphosphate + Isopentenyl diphosphate <=> trans,trans-Farnesyl diphosphate. Geranyl diphosphate + Isopentenyl diphosphate <=> Diphosphate + trans,trans-Farnesyl diphosphate (R02003, EC 2.5.1.10). Catalysed by geranylgeranyl diphosphate synthase, type I: XH9_15065.
3) trans,trans-Farnesyl diphosphate + Isopentenyl diphosphate <=> Geranylgeranyl diphosphate. trans,trans-Farnesyl diphosphate + Isopentenyl diphosphate <=> Diphosphate + Geranylgeranyl diphosphate (R02061, EC 2.5.1.29). Catalysed by geranylgeranyl diphosphate synthase, type I: XH9_15065.

Cysteine biosynthesis, serine => cysteine (module M00021, complete in this genome):
1) L-Serine <=> O-Acetyl-L-serine. L-Serine + Acetyl-CoA <=> O-Acetyl-L-serine + CoA (R00586, EC 2.3.1.30). Catalysed by serine O-acetyltransferase: cysE (XH9_00835).
2) O-Acetyl-L-serine + Hydrogen sulfide <=> L-Cysteine. O-Acetyl-L-serine + Hydrogen sulfide <=> L-Cysteine + Acetate (R00897, EC 2.5.1.47). Catalysed by cysteine synthase: cysK (XH9_00830), XH9_16760.

Heme biosynthesis, plants and bacteria, glutamate => heme (module M00121, partly present):
1) L-Glutamate <=> L-Glutamyl-tRNA(Glu). tRNA(Glu) + L-Glutamate + ATP <=> L-Glutamyl-tRNA(Glu) + Diphosphate + AMP (R05578, EC 6.1.1.17). Catalysed by glutamyl-tRNA synthetase: gltX (XH9_01590), gluQRS (XH9_07020).
2) L-Glutamyl-tRNA(Glu) <=> (S)-4-Amino-5-oxopentanoate. Reaction R04109 (XH9_14740), as in step 1 of module M00846.
3) (S)-4-Amino-5-oxopentanoate <=> 5-Aminolevulinate. Reaction R02272 (hemL), as in step 2 of module M00846.
4) 5-Aminolevulinate <=> Porphobilinogen. Reaction R00036 (hemB), as in step 3 of module M00846.
5) Porphobilinogen <=> Hydroxymethylbilane. Reaction R00084 (hemC), as in step 4 of module M00846.
6) Hydroxymethylbilane <=> Uroporphyrinogen III. Reaction R03165 (XH9_11955), as in step 5 of module M00846.
7) Uroporphyrinogen III <=> Coproporphyrinogen III. Uroporphyrinogen III <=> Coproporphyrinogen III + 4 CO2 (R03197, EC 4.1.1.37). Catalysed by uroporphyrinogen decarboxylase: hemE (XH9_14745).
8) Coproporphyrinogen III <=> Protoporphyrinogen IX. Reaction R03220 or R06895. No gene is listed for this step.
9) Protoporphyrinogen IX <=> Protoporphyrin. Protoporphyrinogen IX + 3 Oxygen <=> Protoporphyrin + 3 Hydrogen peroxide (R03222, EC 1.3.3.4). Catalysed by protoporphyrinogen/coproporphyrinogen III oxidase: hemG (XH9_14750).
10) Protoporphyrin <=> Heme. Protoporphyrin + Fe2+ <=> Heme + 2 H+ (R00310, EC 4.98.1.1). Catalysed by protoporphyrin/coproporphyrin ferrochelatase: XH9_07100, XH9_14760.

Riboflavin biosynthesis, plants and bacteria, GTP => riboflavin/FMN/FAD (module M00125, partly present):
1) GTP <=> 2,5-Diamino-6-(5-phospho-D-ribosylamino)pyrimidin-4(3H)-one. GTP + 4 H2O <=> Formate + 2,5-Diamino-6-(5-phospho-D-ribosylamino)pyrimidin-4(3H)-one + 2 Orthophosphate (R00425, EC 3.5.4.25). Catalysed by 3,4-dihydroxy 2-butanone 4-phosphate synthase / GTP cyclohydrolase II: XH9_15630.
2) 2,5-Diamino-6-(5-phospho-D-ribosylamino)pyrimidin-4(3H)-one <=> 5-Amino-6-(5'-phosphoribosylamino)uracil. 2,5-Diamino-6-(5-phospho-D-ribosylamino)pyrimidin-4(3H)-one + H2O <=> 5-Amino-6-(5'-phosphoribosylamino)uracil + Ammonia (R03459, EC 3.5.4.26). Catalysed by diaminohydroxyphosphoribosylaminopyrimidine deaminase / 5-amino-6-(5-phosphoribosylamino)uracil reductase: ribD (XH9_15620).
3) 5-Amino-6-(5'-phosphoribosylamino)uracil <=> 5-Amino-6-(5'-phospho-D-ribitylamino)uracil. 5-Amino-6-(5'-phospho-D-ribitylamino)uracil + NADP+ <=> 5-Amino-6-(5'-phosphoribosylamino)uracil + NADPH + H+ (R03458, EC 1.1.1.193). Catalysed by diaminohydroxyphosphoribosylaminopyrimidine deaminase / 5-amino-6-(5-phosphoribosylamino)uracil reductase: ribD.
4) 5-Amino-6-(5'-phospho-D-ribitylamino)uracil <=> 5-Amino-6-(1-D-ribitylamino)uracil. Reaction R07280. No gene is listed for this step.
5) New starting compound: D-Ribulose 5-phosphate <=> L-3,4-Dihydroxybutan-2-one 4-phosphate. D-Ribulose 5-phosphate <=> L-3,4-Dihydroxybutan-2-one 4-phosphate + Formate (R07281, EC 4.1.99.12). Catalysed by 3,4-dihydroxy 2-butanone 4-phosphate synthase / GTP cyclohydrolase II: XH9_15630.
6) 5-Amino-6-(1-D-ribitylamino)uracil + L-3,4-Dihydroxybutan-2-one 4-phosphate <=> 6,7-Dimethyl-8-(D-ribityl)lumazine. 5-Amino-6-(1-D-ribitylamino)uracil + L-3,4-Dihydroxybutan-2-one 4-phosphate <=> 6,7-Dimethyl-8-(D-ribityl)lumazine + 2 H2O + Orthophosphate (R04457, EC 2.5.1.78). Catalysed by 6,7-dimethyl-8-ribityllumazine synthase: XH9_04075, ribH (XH9_15635).
7) 6,7-Dimethyl-8-(D-ribityl)lumazine <=> Riboflavin. 2 6,7-Dimethyl-8-(D-ribityl)lumazine <=> Riboflavin + 5-Amino-6-(1-D-ribitylamino)uracil (R00066, EC 2.5.1.9). Catalysed by riboflavin synthase: XH9_15625.
8) Riboflavin <=> FMN. ATP + Riboflavin <=> ADP + FMN (R00549, EC 2.7.1.26). Catalysed by riboflavin kinase / FMN adenylyltransferase: XH9_03675.
9) FMN <=> FAD. ATP + FMN <=> Diphosphate + FAD (R00161, EC 2.7.7.2). Catalysed by riboflavin kinase / FMN adenylyltransferase: XH9_03675.

Menaquinone biosynthesis, chorismate (+ polyprenyl-PP) => menaquinol (module M00116, partly present):
1) Chorismate <=> Isochorismate (R01717, EC 5.4.4.2). Catalysed by menaquinone-specific isochorismate synthase: XH9_13545.
2) Isochorismate <=> 2-Succinyl-5-enolpyruvyl-6-hydroxy-3-cyclohexene-1-carboxylate. Isochorismate + 2-Oxoglutarate <=> 2-Succinyl-5-enolpyruvyl-6-hydroxy-3-cyclohexene-1-carboxylate + CO2 (R08165, EC 2.2.1.9). Catalysed by 2-succinyl-5-enolpyruvyl-6-hydroxy-3-cyclohexene-1-carboxylate synthase: menD (XH9_13525).
3) 2-Succinyl-5-enolpyruvyl-6-hydroxy-3-cyclohexene-1-carboxylate <=> (1R,6R)-6-Hydroxy-2-succinylcyclohexa-2,4-diene-1-carboxylate. Reaction R08166. No gene is listed for this step.
4) (1R,6R)-6-Hydroxy-2-succinylcyclohexa-2,4-diene-1-carboxylate <=> 2-Succinylbenzoate. 2-Succinylbenzoate + H2O <=> (1R,6R)-6-Hydroxy-2-succinylcyclohexa-2,4-diene-1-carboxylate (R04031, EC 4.2.1.113). Catalysed by o-succinylbenzoate synthase: XH9_13515.
5) 2-Succinylbenzoate <=> 2-Succinylbenzoyl-CoA. ATP + 2-Succinylbenzoate + CoA <=> AMP + Diphosphate + 2-Succinylbenzoyl-CoA (R04030, EC 6.2.1.26). Catalysed by o-succinylbenzoate---CoA ligase: XH9_13345.
6) 2-Succinylbenzoyl-CoA <=> 1,4-Dihydroxy-2-naphthoyl-CoA. 2-Succinylbenzoyl-CoA <=> 1,4-Dihydroxy-2-naphthoyl-CoA + H2O (R07263, EC 4.1.3.36). Catalysed by naphthoate synthase: XH9_13350.
7) 1,4-Dihydroxy-2-naphthoyl-CoA <=> 1,4-Dihydroxy-2-naphthoate. 1,4-Dihydroxy-2-naphthoyl-CoA + H2O <=> 1,4-Dihydroxy-2-naphthoate + CoA (R07262, EC 3.1.2.28). Catalysed by 1,4-dihydroxy-2-naphthoyl-CoA hydrolase: XH9_08745.
8) 1,4-Dihydroxy-2-naphthoate + all-trans-Polyprenyl diphosphate <=> Demethylmenaquinol. all-trans-Polyprenyl diphosphate + 1,4-Dihydroxy-2-naphthoate <=> Demethylmenaquinol + Diphosphate + CO2 (R10757, EC 2.5.1.74). Catalysed by 1,4-dihydroxy-2-naphthoate polyprenyltransferase: XH9_13340.
9) Demethylmenaquinol <=> Menaquinol. Demethylmenaquinol + S-Adenosyl-L-methionine <=> Menaquinol + S-Adenosyl-L-homocysteine (R09736, EC 2.1.1.163). Catalysed by demethylmenaquinone methyltransferase / 2-methoxy-6-polyprenyl-1,4-benzoquinol methylase: XH9_07880.

Lysine biosynthesis, DAP aminotransferase pathway, aspartate => lysine (module M00527, partly present):
1) L-Aspartate <=> 4-Phospho-L-aspartate. Reaction R00480 (XH9_07055), as in step 1 of module M00018.
2) 4-Phospho-L-aspartate <=> L-Aspartate 4-semialdehyde. Reaction R02291 (asd), as in step 2 of module M00018.
3) L-Aspartate 4-semialdehyde <=> (2S,4S)-4-Hydroxy-2,3,4,5-tetrahydrodipicolinate. L-Aspartate 4-semialdehyde + Pyruvate <=> (2S,4S)-4-Hydroxy-2,3,4,5-tetrahydrodipicolinate + H2O (R10147, EC 4.3.3.7). Catalysed by 4-hydroxy-tetrahydrodipicolinate synthase: XH9_00600, XH9_00625, dapA (XH9_03290).
4) (2S,4S)-4-Hydroxy-2,3,4,5-tetrahydrodipicolinate <=> 2,3,4,5-Tetrahydrodipicolinate. 2,3,4,5-Tetrahydrodipicolinate + NAD+ + H2O <=> (2S,4S)-4-Hydroxy-2,3,4,5-tetrahydrodipicolinate + NADH + H+ (R04198, EC 1.17.1.8). Catalysed by 4-hydroxy-tetrahydrodipicolinate reductase: dapB (XH9_03305). Alternatively: 2,3,4,5-Tetrahydrodipicolinate + NADP+ + H2O <=> (2S,4S)-4-Hydroxy-2,3,4,5-tetrahydrodipicolinate + NADPH + H+ (R04199, EC 1.17.1.8). Catalysed by 4-hydroxy-tetrahydrodipicolinate reductase: dapB.
5) 2,3,4,5-Tetrahydrodipicolinate <=> LL-2,6-Diaminoheptanedioate. Reaction R07613. No gene is listed for this step.
6) LL-2,6-Diaminoheptanedioate <=> meso-2,6-Diaminoheptanedioate (R02735, EC 5.1.1.7). Catalysed by diaminopimelate epimerase: dapF (XH9_03170).
7) meso-2,6-Diaminoheptanedioate <=> L-Lysine. meso-2,6-Diaminoheptanedioate <=> L-Lysine + CO2 (R00451, EC 4.1.1.20). Catalysed by diaminopimelate decarboxylase: lysA (XH9_02465), XH9_10065.

Photorespiration (module M00532, partly present):
1) D-Ribulose 1,5-bisphosphate <=> 2-Phosphoglycolate + 3-Phospho-D-glycerate. Reaction R03140. No gene is listed for this step.
2) 2-Phosphoglycolate <=> Glycolate. 2-Phosphoglycolate + H2O <=> Glycolate + Orthophosphate (R01334, EC 3.1.3.18). Catalysed by phosphoglycolate phosphatase: XH9_15895.
3) Glycolate + Oxygen <=> Glyoxylate + Hydrogen peroxide (R00475, EC 1.1.3.15). Catalysed by glycolate dehydrogenase FAD-linked subunit: XH9_11165, XH9_12690.
4) Hydrogen peroxide <=> Oxygen. 2 Hydrogen peroxide <=> Oxygen + 2 H2O (R00009, EC 1.11.1.6). Catalysed by catalase: XH9_01340, XH9_05065.
5) From the product of step 3: Glyoxylate + L-Glutamate <=> 2-Oxoglutarate + Glycine. Glycine + 2-Oxoglutarate <=> Glyoxylate + L-Glutamate (R00372, EC 2.6.1.44, 2.6.1.-). Catalysed by alanine-glyoxylate transaminase / serine-glyoxylate transaminase / serine-pyruvate transaminase: XH9_03620; 2-aminoadipate transaminase: XH9_11490.
  Alternative to step 5: Glyoxylate => Glycine. L-Alanine + Glyoxylate <=> Pyruvate + Glycine (R00369, EC 2.6.1.44, 2.6.1.-). Catalysed by alanine-glyoxylate transaminase / serine-glyoxylate transaminase / serine-pyruvate transaminase: XH9_03620; 2-aminoadipate transaminase: XH9_11490.
6) Glycine <=> L-Serine. 5,10-Methylenetetrahydrofolate + Glycine + H2O <=> Tetrahydrofolate + L-Serine (R00945, EC 2.1.2.1). Catalysed by glycine hydroxymethyltransferase: XH9_12060, XH9_12575.
7) L-Serine + Glyoxylate <=> Hydroxypyruvate + Glycine (R00588, EC 2.6.1.45). Catalysed by alanine-glyoxylate transaminase / serine-glyoxylate transaminase / serine-pyruvate transaminase: XH9_03620.
8) Hydroxypyruvate <=> D-Glycerate. Reaction R01388 or R01392. No gene is listed for this step.
9) D-Glycerate <=> 3-Phospho-D-glycerate. Reaction R01514. No gene is listed for this step.
10) From the product of step 7: Glycine <=> Ammonia. Glycine + Tetrahydrofolate + NAD+ <=> 5,10-Methylenetetrahydrofolate + Ammonia + CO2 + NADH + H+ (R01221, EC 1.4.1.27). Catalysed by glycine cleavage system P protein (glycine dehydrogenase): gcvP (XH9_12560); dihydrolipoyl dehydrogenase: lpdA (XH9_15270); glycine cleavage system T protein (aminomethyltransferase): gcvT (XH9_12565); glycine cleavage system H protein: gcvH (XH9_12570).

Tryptophan biosynthesis, chorismate => tryptophan (module M00023, partly present):
1) Chorismate <=> Anthranilate. Chorismate + Ammonia <=> Anthranilate + Pyruvate + H2O (R00985, EC 4.1.3.27). Catalysed by anthranilate synthase component I: XH9_15680. Alternatively: Chorismate + L-Glutamine <=> Anthranilate + Pyruvate + L-Glutamate (R00986, EC 4.1.3.27). Catalysed by anthranilate synthase component I: XH9_15680.
2) Anthranilate <=> N-(5-Phospho-D-ribosyl)anthranilate. N-(5-Phospho-D-ribosyl)anthranilate + Diphosphate <=> Anthranilate + 5-Phospho-alpha-D-ribose 1-diphosphate (R01073, EC 2.4.2.18). Catalysed by anthranilate phosphoribosyltransferase: trpD (XH9_00330).
3) N-(5-Phospho-D-ribosyl)anthranilate <=> 1-(2-Carboxyphenylamino)-1-deoxy-D-ribulose 5-phosphate (R03509, EC 5.3.1.24). Catalysed by phosphoribosylanthranilate isomerase: XH9_12245; phosphoribosyl isomerase A: priA.
4) 1-(2-Carboxyphenylamino)-1-deoxy-D-ribulose 5-phosphate <=> Indoleglycerol phosphate. 1-(2-Carboxyphenylamino)-1-deoxy-D-ribulose 5-phosphate <=> Indoleglycerol phosphate + CO2 + H2O (R03508, EC 4.1.1.48). Catalysed by indole-3-glycerol phosphate synthase: trpC (XH9_15695).
5) Indoleglycerol phosphate <=> L-Tryptophan. L-Serine + Indoleglycerol phosphate <=> L-Tryptophan + D-Glyceraldehyde 3-phosphate + H2O (R02722, EC 4.2.1.20). Catalysed by tryptophan synthase alpha chain: trpA (XH9_15705); tryptophan synthase beta chain: trpB (XH9_15700).

Glyoxylate cycle (module M00012, partly present):
1) Acetyl-CoA + Oxaloacetate <=> Citrate. Citrate + CoA <=> Acetyl-CoA + H2O + Oxaloacetate (R00351, EC 2.3.3.1, 2.3.3.5). Catalysed by citrate synthase: XH9_14615; 2-methylcitrate synthase: XH9_02875.
2) Citrate <=> cis-Aconitate. Citrate <=> cis-Aconitate + H2O (R01325, EC 4.2.1.3). Catalysed by aconitate hydratase A / 2-methylisocitrate dehydratase: acnA (XH9_15410).
3) cis-Aconitate <=> Isocitrate. Isocitrate <=> cis-Aconitate + H2O (R01900, EC 4.2.1.3). Catalysed by aconitate hydratase A / 2-methylisocitrate dehydratase: acnA.
4) Isocitrate <=> Glyoxylate. Isocitrate <=> Succinate + Glyoxylate (R00479, EC 4.1.3.1). Catalysed by isocitrate/methylisocitrate lyase: aceA (XH9_06950).
5) Acetyl-CoA + Glyoxylate <=> (S)-Malate. (S)-Malate + CoA <=> Acetyl-CoA + H2O + Glyoxylate (R00472, EC 2.3.3.9). Catalysed by malate synthase: aceB (XH9_06955), aceB (XH9_09195).
6) (S)-Malate <=> Oxaloacetate. Reaction R00342. No gene is listed for this step.

Ornithine-ammonia cycle (module M00978, partly present):
1) Ammonia <=> L-Glutamine. ATP + L-Glutamate + Ammonia <=> ADP + Orthophosphate + L-Glutamine (R00253, EC 6.3.1.2). Catalysed by glutamine synthetase: glnA (XH9_15205), glnA (XH9_15230).
2) L-Glutamine <=> Carbamoyl phosphate. 2 ATP + L-Glutamine + HCO3- + H2O <=> 2 ADP + Orthophosphate + L-Glutamate + Carbamoyl phosphate (R00575, EC 6.3.5.5). Catalysed by carbamoyl-phosphate synthase large subunit: carB (XH9_00080); carbamoyl-phosphate synthase small subunit: carA (XH9_00075).
3) Carbamoyl phosphate <=> L-Citrulline. Carbamoyl phosphate + L-Ornithine <=> Orthophosphate + L-Citrulline (R01398, EC 2.1.3.3). Catalysed by ornithine carbamoyltransferase: argF (XH9_03000).
4) L-Citrulline <=> N-(L-Arginino)succinate. ATP + L-Citrulline + L-Aspartate <=> AMP + Diphosphate + N-(L-Arginino)succinate (R01954, EC 6.3.4.5). Catalysed by argininosuccinate synthase: argG (XH9_15455).
5) N-(L-Arginino)succinate <=> L-Arginine. N-(L-Arginino)succinate <=> Fumarate + L-Arginine (R01086, EC 4.3.2.1). Catalysed by argininosuccinate lyase: argH (XH9_02980).
6) L-Arginine <=> CO2 + Ammonia. Reaction R13308. No gene is listed for this step.

Pantothenate biosynthesis, valine/L-aspartate => pantothenate (module M00119, partly present):
1) L-Valine <=> 3-Methyl-2-oxobutanoic acid. Reaction R01214 (XH9_01605), as in step 5 of module M00019.
2) 3-Methyl-2-oxobutanoic acid <=> 2-Dehydropantoate. 5,10-Methylenetetrahydrofolate + 3-Methyl-2-oxobutanoic acid + H2O <=> Tetrahydrofolate + 2-Dehydropantoate (R01226, EC 2.1.2.11). Catalysed by 3-methyl-2-oxobutanoate hydroxymethyltransferase: panB (XH9_15200).
3) 2-Dehydropantoate <=> (R)-Pantoate. Reaction R02472. No gene is listed for this step.
4) New starting compound: L-Aspartate <=> beta-Alanine. L-Aspartate <=> beta-Alanine + CO2 (R00489, EC 4.1.1.11). Catalysed by aspartate 1-decarboxylase: XH9_11915.
5) (R)-Pantoate + beta-Alanine <=> Pantothenate. ATP + (R)-Pantoate + beta-Alanine <=> AMP + Diphosphate + Pantothenate (R02473, EC 6.3.2.1). Catalysed by pantoate--beta-alanine ligase: panC (XH9_08105).

Phenylalanine biosynthesis, chorismate => phenylpyruvate => phenylalanine (module M00024, partly present):
1) Chorismate <=> Prephenate (R01715, EC 5.4.99.5). Catalysed by chorismate mutase: XH9_14975.
2) Prephenate <=> Phenylpyruvate. Prephenate <=> Phenylpyruvate + H2O + CO2 (R01373, EC 4.2.1.51, 4.2.1.91). Catalysed by cyclohexadienyl dehydratase: XH9_10140; prephenate dehydratase: XH9_03565, pheA (XH9_08230).
3) Phenylpyruvate <=> L-Phenylalanine. L-Phenylalanine + 2-Oxoglutarate <=> Phenylpyruvate + L-Glutamate (R00694, EC 2.6.1.1, 2.6.1.9). Catalysed by aspartate aminotransferase: XH9_13790; histidinol-phosphate aminotransferase: XH9_03135, XH9_11205, hisC.

Further reactions:
  OPC8-CoA <=> trans-2-Enoyl-OPC8-CoA. OPC8-CoA + FAD <=> trans-2-Enoyl-OPC8-CoA + FADH2 (R07888, EC 1.3.3.6). Catalysed by acyl-CoA oxidase: XH9_00585.
  3-Oxo-OPC8-CoA <=> OPC6-CoA. OPC6-CoA + Acetyl-CoA <=> CoA + 3-Oxo-OPC8-CoA (R07891, EC 2.3.1.16). Catalysed by acetyl-CoA acyltransferase: XH9_14465, XH9_15485.
  OPC6-CoA <=> trans-2-Enoyl-OPC6-CoA. OPC6-CoA + FAD <=> trans-2-Enoyl-OPC6-CoA + FADH2 (R07892, EC 1.3.3.6). Catalysed by acyl-CoA oxidase: XH9_00585.
  3-Oxo-OPC6-CoA <=> OPC4-CoA. OPC4-CoA + Acetyl-CoA <=> CoA + 3-Oxo-OPC6-CoA (R07895, EC 2.3.1.16). Catalysed by acetyl-CoA acyltransferase: XH9_14465, XH9_15485.
  OPC4-CoA <=> trans-2-Enoyl-OPC4-CoA. OPC4-CoA + FAD <=> trans-2-Enoyl-OPC4-CoA + FADH2 (R07896, EC 1.3.3.6). Catalysed by acyl-CoA oxidase: XH9_00585.
  3-Oxo-OPC4-CoA <=> (+)-7-Isojasmonic acid CoA. (+)-7-Isojasmonic acid CoA + Acetyl-CoA <=> CoA + 3-Oxo-OPC4-CoA (R07899, EC 2.3.1.16). Catalysed by acetyl-CoA acyltransferase: XH9_14465, XH9_15485.
  Acetyl-CoA <=> Acetoacetyl-CoA. 2 Acetyl-CoA <=> CoA + Acetoacetyl-CoA (R00238, EC 2.3.1.16, 2.3.1.9). Catalysed by acetyl-CoA C-acetyltransferase: XH9_00575, XH9_11330, XH9_16045; acetyl-CoA acyltransferase: XH9_14465, XH9_15485.
  2-Methoxy-6-all-trans-polyprenyl-1,4-benzoquinol <=> 5-Methoxy-2-methyl-3-(all-trans-polyprenyl)benzene-1,4-diol. S-Adenosyl-L-methionine + 2-Methoxy-6-all-trans-polyprenyl-1,4-benzoquinol <=> S-Adenosyl-L-homocysteine + 5-Methoxy-2-methyl-3-(all-trans-polyprenyl)benzene-1,4-diol (R09737, EC 2.1.1.201). Catalysed by demethylmenaquinone methyltransferase / 2-methoxy-6-polyprenyl-1,4-benzoquinol methylase: XH9_07880.
  3,4-Dihydroxy-L-phenylalanine <=> 4,5-seco-Dopa. 3,4-Dihydroxy-L-phenylalanine + Oxygen <=> 4,5-seco-Dopa (R08836, EC 1.13.11.-). Catalysed by 4,5-DOPA dioxygenase extradiol: XH9_11635.
  D-Fructose 6-phosphate <=> D-Mannose 6-phosphate. D-Mannose 6-phosphate <=> D-Fructose 6-phosphate (R00772, EC 5.3.1.8). Catalysed by mannose-6-phosphate isomerase: manA (XH9_04835).
  D-Mannose 6-phosphate <=> D-Mannose 1-phosphate (R01818, EC 5.4.2.8). Catalysed by phosphomannomutase: XH9_04545, XH9_06240.
  D-Mannose 1-phosphate <=> GDP-mannose. GTP + D-Mannose 1-phosphate <=> Diphosphate + GDP-mannose (R00885, EC 2.7.7.13). Catalysed by mannose-1-phosphate guanylyltransferase: XH9_05040.
  Anthranilate <=> Anthraniloyl-CoA. ATP + Anthranilate + CoA <=> AMP + Diphosphate + Anthraniloyl-CoA (R00982, EC 6.2.1.32). Catalysed by 2-aminobenzoate-CoA ligase: XH9_03365.
  Anthraniloyl-CoA <=> 2-Methylquinolin-4-ol. Anthraniloyl-CoA + 2 Malonyl-CoA <=> 2-Methylquinolin-4-ol + 3 CO2 + 3 CoA (R12049, EC 2.3.1.-). Catalysed by acyl carrier protein: XH9_00995.
  Indoleglycerol phosphate <=> Indole. Indoleglycerol phosphate <=> Indole + D-Glyceraldehyde 3-phosphate (R02340, EC 4.2.1.20). Catalysed by tryptophan synthase alpha chain: trpA; tryptophan synthase beta chain: trpB.
  L-Methionine <=> S-Adenosyl-L-methionine. Orthophosphate + Diphosphate + S-Adenosyl-L-methionine <=> ATP + L-Methionine + H2O (R00177, EC 2.5.1.6). Catalysed by S-adenosylmethionine synthetase: metK (XH9_00110).
  O-Phospho-L-serine <=> N-[(2S)-2-Amino-2-carboxyethyl]-L-glutamate. O-Phospho-L-serine + L-Glutamate <=> N-[(2S)-2-Amino-2-carboxyethyl]-L-glutamate + Orthophosphate (R11705, EC 2.5.1.140). Catalysed by N-(2-amino-2-carboxyethyl)-L-glutamate synthase: XH9_10055.
  L-Arogenate <=> L-Phenylalanine. L-Arogenate <=> L-Phenylalanine + H2O + CO2 (R00691, EC 4.2.1.51, 4.2.1.91). Catalysed by cyclohexadienyl dehydratase: XH9_10140; prephenate dehydratase: XH9_03565, pheA.
  3-Dehydroshikimate <=> 3,4-Dihydroxybenzoate. 3-Dehydroshikimate <=> 3,4-Dihydroxybenzoate + H2O (R01627, EC 4.2.1.118). Catalysed by 3-dehydroshikimate dehydratase: XH9_11475.
  L-Lysine <=> Cadaverine. L-Lysine <=> Cadaverine + CO2 (R00462, EC 4.1.1.18). Catalysed by lysine decarboxylase: XH9_04010.
  Cadaverine => N-Hydroxycadaverine. Cadaverine + FADH2 + Oxygen <=> N-Hydroxycadaverine + FAD + H2O (R13598, EC 1.14.13.-). Catalysed by putrescine/cadaverine/1,3-diaminopropane N-hydroxylase: XH9_04015.
  trans,trans-Farnesyl diphosphate <=> di-trans,poly-cis-Undecaprenyl diphosphate. trans,trans-Farnesyl diphosphate + 8 Isopentenyl diphosphate <=> di-trans,poly-cis-Undecaprenyl diphosphate + 8 Diphosphate (R06447, EC 2.5.1.31). Catalysed by undecaprenyl diphosphate synthase: XH9_00260.
  Acyl-carrier protein + Malonyl-CoA <=> Malonyl-[acyl-carrier protein]. Malonyl-CoA + Acyl-carrier protein <=> CoA + Malonyl-[acyl-carrier protein] (R01626, EC 2.3.1.39). Catalysed by [acyl-carrier-protein] S-malonyltransferase: XH9_00990.
  Acetyl-CoA <=> Malonyl-CoA. ATP + Acetyl-CoA + HCO3- <=> ADP + Orthophosphate + Malonyl-CoA (R00742, EC 6.4.1.2). Catalysed by acetyl-CoA/propionyl-CoA/long-chain acyl-CoA carboxylase, biotin carboxylase, biotin carboxyl carrier protein: XH9_04515, XH9_05485.
  Acetaldehyde <=> Acetate. Acetaldehyde + NAD+ + H2O <=> Acetate + NADH + H+ (R00710, EC 1.2.1.3). Catalysed by aldehyde dehydrogenase (NAD+): XH9_08265.
  Acetate <=> Acetyl-CoA. ATP + Acetate + CoA <=> AMP + Diphosphate + Acetyl-CoA (R00235, EC 6.2.1.1). Catalysed by acetyl-CoA synthetase: XH9_01255, XH9_01260, acs (XH9_07305), acs (XH9_13145).
  Propanoyl-CoA + Acetyl-CoA <=> 2-Methylacetoacetyl-CoA. Propanoyl-CoA + Acetyl-CoA <=> CoA + 2-Methylacetoacetyl-CoA (R00927, EC 2.3.1.16). Catalysed by acetyl-CoA acyltransferase: XH9_14465, XH9_15485.
  cis-beta-D-Glucosyl-2-hydroxycinnamate <=> cis-2-Hydroxycinnamate. cis-beta-D-Glucosyl-2-hydroxycinnamate + H2O <=> cis-2-Hydroxycinnamate + D-Glucose (R04998, EC 3.2.1.21). Catalysed by beta-glucosidase: XH9_06340.
